One subsystem of 2015_07_29_model (marichards/methanococcus), a genome-scale metabolic model of an organism or community that the file does not name: 17 reactions and 4 genes.

1. alpha-ketoglutarate:CoA ligase, EC 4.1.3.-
   Acetyl-CoA + 2-Oxoglutarate ⇌ H + CoA + trans-homoaconitate  (cytosol)
   Genes: mmp0153

2. trans-homoaconitate hydrolase
   H2O + trans-homoaconitate ⇌ S-homocitrate  (cytosol)

3. (S)-homocitrate dehydratase
   S-homocitrate ⇌ H2O + cis-Homoaconitate  (cytosol)

4. cis-homoaconitate hydrolase
   H2O + cis-Homoaconitate ⇌ threo-isohomocitrate  (cytosol)
   Genes: mmp1480 and mmp0381

5. threo-isohomocitrate dehydrogenase
   NAD + threo-isohomocitrate ⇌ CO2 + NADH + 2-oxohexanedioic_acid  (cytosol)
   Genes: mmp0880

6. alpha-ketoadipate:CoA ligase
   Acetyl-CoA + H2O + 2-oxohexanedioic_acid ⇌ H + CoA + (R)-(homo)2citrate  (cytosol)
   Genes: mmp0153

7. (R)-(homo)2citrate dehydratase, EC 4.2.1.114
   (R)-(homo)2citrate ⇌ H2O + cis-(homo)2aconitate  (cytosol)
   Genes: mmp1480 and mmp0381

8. cis-(homo)2aconitate hydrolase, EC 4.2.1.114
   H2O + cis-(homo)2aconitate ⇌ (-)threo-iso(homo)2citrate  (cytosol)
   Genes: mmp1480 and mmp0381

9. threo-iso(homo)2citrate dehydrogenase
   NAD + (-)threo-iso(homo)2citrate ⇌ CO2 + NADH + 2-oxoheptanedioic_acid  (cytosol)
   Genes: mmp0880

10. alpha-ketopimelate:CoA ligase
   Acetyl-CoA + H2O + 2-oxoheptanedioic_acid ⇌ H + CoA + (R)-(homo)3citrate  (cytosol)
   Genes: mmp0153

11. (R)-(homo)3citrate dehydratase, EC 4.2.1.114
   (R)-(homo)3citrate ⇌ H2O + cis-(homo)3aconitate  (cytosol)
   Genes: mmp1480 and mmp0381

12. cis-(homo)3aconitate hydrolase, EC 4.2.1.114
   H2O + cis-(homo)3aconitate ⇌ (-)threo-iso(homo)3citrate  (cytosol)
   Genes: mmp1480 and mmp0381

13. threo-iso(homo)3citrate dehydrogenase
   NAD + (-)threo-iso(homo)3citrate ⇌ CO2 + NADH + 2-Oxosuberate  (cytosol)
   Genes: mmp0880

14. rxn11855
   H + 2-Oxosuberate ⇌ CO2 + 7-oxoheptanoic_acid  (cytosol)

15. 7-mercaptoheptanoate synthase
   H + NADH + L-Cysteine + 7-oxoheptanoic_acid ⇌ NAD + L-Serine + 7-mercaptoheptanoic_acid  (cytosol)

16. 7-mercaptoheptanoylthreonine synthase
   L-Threonine + ATP + 7-mercaptoheptanoic_acid ⇌ H + Phosphate + ADP + 7-mercaptoheptanoylthreonine  (cytosol)

17. Coenzyme B synthase, EC 2.7.1.-
   ATP + 7-mercaptoheptanoylthreonine ⇌ ADP + HTP  (cytosol)

Subsystem: Coenzyme B Biosynthesis